Peptidoglycan biosynthesis in Synechocystis sp. PCC 6803
Subsystem of Synechocystis sp. PCC 6803_GCF_000009725.1.seed (wupeng1998/PEAR), a genome-scale metabolic model of Synechocystis sp. PCC 6803. It holds 7 reactions and 5 genes.
The model file names no subsystems; reactions are grouped by the subsystem or pathway that their identifiers have in BiGG, VMH, KEGG or MetaCyc, so a group may be only a fragment of its pathway.

1. UDP-N-acetylmuramoyl-L-alanyl-D-glutamyl-L-lysine:alanyl-D-alanine, EC 6.3.2.10
   ATP + Ala-Ala + UDP-N-acetylmuramoyl-L-alanyl-gamma-D-glutamyl-L-lysine -> ADP + Phosphate + H+ + UDPMurAc(oyl-L-Ala-D-gamma-Glu-L-Lys-D-Ala-D-Ala)  (cytosol)
   Genes: WP_010872794.1

2. UDPMurAc(oyl-L-Ala-D-gamma-Glu-L-Lys-D-Ala-D-Ala):undecaprenyl-phosphate phospho-N-acetylmuramoyl-pentapeptide-transferase, EC 2.7.8.13
   Undecaprenylphosphate + UDPMurAc(oyl-L-Ala-D-gamma-Glu-L-Lys-D-Ala-D-Ala) <-> UMP + MurAc(oyl-L-Ala-D-gamma-Glu-L-Lys-D-Ala-D-Ala)-diphospho- undecaprenol  (cytosol)
   Genes: WP_010873992.1

3. UDP-N-acetylmuramoyl-L-alanyl-gamma-D-glutamyl-meso-2,6-diaminopimeloyl-D-alanyl-D-alanine:undecaprenyl-phosphate phospho-N-acetylmuramoyl-pentapeptide-transferase, EC 2.7.8.13
   Undecaprenylphosphate + UDP-N-acetylmuramoyl-L-alanyl-D-glutamyl-6-carboxy-L-lysyl-D-alanyl- D-alanine <-> UMP + Undecaprenyl-diphospho-N-acetylmuramoyl-L-alanyl-D-glutamyl-meso-2-6-diaminopimeloyl-D-alanyl-D-alanine  (cytosol)
   Genes: WP_010873992.1

4. UDP-N-acetyl-D-glucosamine:undecaprenyl-diphospho-N-acetylmuramoyl-L-alanyl-gamma-D-glutamyl-meso-2,6-diaminopimeloyl-D-alanyl-D-alanine 4-beta-N-acetylglucosaminlytransferase, EC 2.4.1.227
   UDP-N-acetylglucosamine + Undecaprenyl-diphospho-N-acetylmuramoyl-L-alanyl-D-glutamyl-meso-2-6-diaminopimeloyl-D-alanyl-D-alanine <-> UDP + Undecaprenyl-diphospho-N-acetylmuramoyl--N-acetylglucosamine-L-ala-D-glu-meso-2-6-diaminopimeloyl-D-ala-D-ala  (cytosol)
   Genes: WP_020861913.1

5. UDP-N-acetyl-D-glucosamine:N-acetyl-alpha-D-muramyl(oyl-L-Ala-gamma-D-Glu-L-Lys-D-Ala-D-Ala)-diphosphoundecaprenol 4-beta-N-acetylglucosaminlytransferase, EC 2.4.1.227
   UDP-N-acetylglucosamine + MurAc(oyl-L-Ala-D-gamma-Glu-L-Lys-D-Ala-D-Ala)-diphospho- undecaprenol <-> UDP + Undecaprenyl-diphospho-N-acetylmuramoyl-(N-acetylglucosamine)-L-alanyl-gamma-D-glutamyl-L-lysyl-D-alanyl-D-alanine  (cytosol)
   Genes: WP_020861913.1

6. Undecaprenyl-diphospho-N-acetylmuramoyl-(N-acetylglucosamine)-L-alanyl-gamma-D-glutamyl-L-lysyl-D-alanyl-D-alanine:ammonia ligase (ADP-forming), EC 6.3.5.-
   ATP + NH3 + Undecaprenyl-diphospho-N-acetylmuramoyl-(N-acetylglucosamine)-L-alanyl-gamma-D-glutamyl-L-lysyl-D-alanyl-D-alanine -> ADP + Phosphate + H+ + Undecaprenyl-diphospho-N-acetylmuramoyl-(N-acetylglucosamine)-L-alanyl-D-isoglutaminyl-L-lysyl-D-alanyl-D-alanine  (cytosol)
   Genes: WP_010871683.1

7. Undecaprenyl-diphosphate phosphohydrolase, EC 3.6.1.27
   H2O + Bactoprenyl diphosphate -> Phosphate + 2 H+ + Undecaprenylphosphate  (cytosol)
   Genes: WP_010873439.1

Genes: WP_020861913.1, WP_010873992.1, WP_010871683.1, WP_010872794.1, WP_010873439.1